A KEGG organism pathway
Organism: Staphylococcus aureus 502A (Prokaryotes > Bacteria > Bacilli > Staphylococcus) (part 6 of 6)
The steps and any description are KEGG's general ones. This genome's genes are matched to them by orthology.

[Further reactions]
  Glycerone <=> Glycerone phosphate. Phosphoenolpyruvate + Glycerone <=> Pyruvate + Glycerone phosphate (R01012, EC 2.7.1.121). Catalysed by phosphoenolpyruvate---glycerone phosphotransferase subunit DhaK: CH52_02515; phosphoenolpyruvate---glycerone phosphotransferase subunit DhaL: CH52_02510; phosphoenolpyruvate---glycerone phosphotransferase subunit DhaM: CH52_02505.
  4-Aminobutyraldehyde <=> 4-Aminobutanoate. 4-Aminobutyraldehyde + NADP+ + H2O <=> 4-Aminobutanoate + NADPH + H+ (R01986, EC 1.2.1.3). Catalysed by aldehyde dehydrogenase (NAD+): CH52_04890, CH52_08350.
  4-Aminobutyraldehyde <=> 4-Aminobutanoate. 4-Aminobutyraldehyde + NAD+ + H2O <=> 4-Aminobutanoate + NADH + H+ (R02549, EC 1.2.1.3). Catalysed by aldehyde dehydrogenase (NAD+): CH52_04890, CH52_08350.
  3,4-Dihydroxymandelaldehyde <=> 3,4-Dihydroxyphenylethyleneglycol. 3,4-Dihydroxyphenylethyleneglycol + NAD+ <=> 3,4-Dihydroxymandelaldehyde + NADH + H+ (R04880, EC 1.1.1.1). Catalysed by acetaldehyde dehydrogenase / alcohol dehydrogenase: CH52_04985; alcohol dehydrogenase, propanol-preferring: adhP.
  L-Glutamate 5-semialdehyde <=> L-Glutamate. L-Glutamate 5-semialdehyde + NAD+ + H2O <=> L-Glutamate + NADH + H+ (R00245, EC 1.2.1.88). Catalysed by 1-pyrroline-5-carboxylate dehydrogenase: CH52_06230.
  3'-Phosphoadenylyl sulfate <=> Adenylyl sulfate. 3'-Phosphoadenylyl sulfate + H2O <=> Adenylyl sulfate + Orthophosphate (R00508, EC 3.1.3.7). Catalysed by bifunctional oligoribonuclease and PAP phosphatase NrnA: CH52_10590.
  Galactitol <=> Galactitol 1-phosphate. Galactitol + Protein N(pi)-phospho-L-histidine <=> Galactitol 1-phosphate + Protein histidine (R05570, EC 2.7.1.200). Catalysed by galactitol PTS system EIIA component: CH52_04500; galactitol PTS system EIIB component: CH52_04495; galactitol PTS system EIIC component: gatC (CH52_04490).
  Lactose <=> Lactose 6'-phosphate. Protein N(pi)-phospho-L-histidine + Lactose <=> Protein histidine + Lactose 6'-phosphate (R04393, EC 2.7.1.207). Catalysed by lactose PTS system EIIA component: CH52_07990; lactose PTS system EIICB component: CH52_07995.
  Lactose 6'-phosphate <=> D-Galactose 6-phosphate. Lactose 6'-phosphate + H2O <=> beta-D-Glucose + D-Galactose 6-phosphate (R03256, EC 3.2.1.85). Catalysed by 6-phospho-beta-galactosidase: CH52_08000.
  D-Galactose 6-phosphate <=> D-Tagatose 6-phosphate (R03240, EC 5.3.1.26). Catalysed by galactose-6-phosphate isomerase: CH52_07970, CH52_07975.
  Raffinose <=> Melibiose. Raffinose + H2O <=> Melibiose + D-Fructose (R02410, EC 3.2.1.26). Catalysed by beta-fructofuranosidase: CH52_08795.
  Stachyose <=> D-Gal alpha 1->6D-Gal alpha 1->6D-Glucose. Stachyose + H2O <=> D-Gal alpha 1->6D-Gal alpha 1->6D-Glucose + D-Fructose (R03635, EC 3.2.1.26). Catalysed by beta-fructofuranosidase: CH52_08795.
  sn-Glycerol 3-phosphate <=> Glycerone phosphate. sn-Glycerol 3-phosphate + NAD+ <=> Glycerone phosphate + NADH + H+ (R00842, EC 1.1.1.94). Catalysed by glycerol-3-phosphate dehydrogenase (NAD(P)+): CH52_11705.
  sn-Glycerol 3-phosphate <=> Glycerone phosphate. sn-Glycerol 3-phosphate + NADP+ <=> Glycerone phosphate + NADPH + H+ (R00844, EC 1.1.1.94). Catalysed by glycerol-3-phosphate dehydrogenase (NAD(P)+): CH52_11705.
  sn-Glycerol 3-phosphate <=> Glycerol. ATP + Glycerol <=> ADP + sn-Glycerol 3-phosphate (R00847, EC 2.7.1.30). Catalysed by glycerol kinase: glpK (CH52_12590).
  sn-Glycerol 3-phosphate <=> Glycerone phosphate. sn-Glycerol 3-phosphate + FAD <=> Glycerone phosphate + FADH2 (R00848, EC 1.1.5.3). Catalysed by glycerol-3-phosphate dehydrogenase: CH52_12585.
  sn-Glycerol 3-phosphate <=> 1-Acyl-sn-glycerol 3-phosphate. Acyl phosphate + sn-Glycerol 3-phosphate <=> 1-Acyl-sn-glycerol 3-phosphate + Orthophosphate (R12241, EC 2.3.1.275). Catalysed by acyl phosphate:glycerol-3-phosphate acyltransferase: CH52_12300.
  1,2-Diacyl-sn-glycerol <=> Phosphatidate. ATP + 1,2-Diacyl-sn-glycerol <=> ADP + Phosphatidate (R02240, EC 2.7.1.107). Catalysed by diacylglycerol kinase (ATP): CH52_09435.
  1,2-Diacyl-sn-glycerol <=> 3-D-Glucosyl-1,2-diacylglycerol. UDP-glucose + 1,2-Diacyl-sn-glycerol <=> UDP + 3-D-Glucosyl-1,2-diacylglycerol (R02689, EC 2.4.1.315). Catalysed by processive 1,2-diacylglycerol beta-glucosyltransferase: CH52_00800.
  3-D-Glucosyl-1,2-diacylglycerol <=> Diglucosyldiacylglycerol. 3-D-Glucosyl-1,2-diacylglycerol + UDP-glucose <=> Diglucosyldiacylglycerol + UDP (R04377, EC 2.4.1.315). Catalysed by processive 1,2-diacylglycerol beta-glucosyltransferase: CH52_00800.
  Diglucosyldiacylglycerol <=> Glycerophosphoglycoglycerolipid. Phosphatidylglycerol + Diglucosyldiacylglycerol <=> 1,2-Diacyl-sn-glycerol + Glycerophosphoglycoglycerolipid (R05081, EC 2.7.8.20). Catalysed by lipoteichoic acid synthase: CH52_02175.
  alpha-Kojibiosyldiacylglycerol <=> Glycerophosphoglycoglycerolipid. Phosphatidylglycerol + alpha-Kojibiosyldiacylglycerol <=> 1,2-Diacyl-sn-glycerol + Glycerophosphoglycoglycerolipid (R10849, EC 2.7.8.20). Catalysed by lipoteichoic acid synthase: CH52_02175.
  N-Acetyl-D-glucosamine 6-phosphate <=> D-Glucosamine 6-phosphate. N-Acetyl-D-glucosamine 6-phosphate + H2O <=> D-Glucosamine 6-phosphate + Acetate (R02059, EC 3.5.1.25). Catalysed by N-acetylglucosamine-6-phosphate deacetylase: CH52_02260.
  N-Acetyl-D-glucosamine 6-phosphate <=> N-Acetyl-D-mannosamine 6-phosphate (R02087, EC 5.1.3.9). Catalysed by N-acylglucosamine-6-phosphate 2-epimerase: CH52_04135.
  N-Acetyl-D-glucosamine 6-phosphate <=> N-Acetylmuramic acid 6-phosphate. (R)-Lactate + N-Acetyl-D-glucosamine 6-phosphate <=> N-Acetylmuramic acid 6-phosphate + H2O (R08555, EC 4.2.1.126). Catalysed by N-acetylmuramic acid 6-phosphate etherase: murQ (CH52_04765).
  CDP-diacylglycerol <=> Phosphatidylglycerophosphate. CDP-diacylglycerol + sn-Glycerol 3-phosphate <=> CMP + Phosphatidylglycerophosphate (R01801, EC 2.7.8.5). Catalysed by CDP-diacylglycerol---glycerol-3-phosphate 3-phosphatidyltransferase: CH52_12670.
  Phosphatidylglycerophosphate <=> Phosphatidylglycerol. Phosphatidylglycerophosphate + H2O <=> Phosphatidylglycerol + Orthophosphate (R02029, EC 3.1.3.27). Catalysed by phosphatidylglycerophosphatase: CH52_11075.
  D-Glucose 6-phosphate <=> D-Glucose. ATP + D-Glucose <=> ADP + D-Glucose 6-phosphate (R00299, EC 2.7.1.2). Catalysed by glucokinase: CH52_11335.
  D-Glucose 6-phosphate <=> D-Fructose 6-phosphate (R00771, EC 5.3.1.9). Catalysed by glucose-6-phosphate isomerase: CH52_01065.
  D-Ornithine <=> 5-Amino-2-oxopentanoic acid. D-Ornithine + 2-Oxo acid <=> 5-Amino-2-oxopentanoic acid + D-Amino acid (R02459, EC 2.6.1.21). Catalysed by D-alanine transaminase: CH52_10355.
  Glutathione <=> Cys-Gly. Glutathione + H2O <=> Cys-Gly + L-Glutamate (R00494, EC 3.4.19.13). Catalysed by gamma-glutamyltranspeptidase / glutathione hydrolase: CH52_04675.
  Cys-Gly <=> Glycine + L-Cysteine. Cys-Gly + H2O <=> L-Cysteine + Glycine (R00899, EC 3.4.11.1). Catalysed by leucyl aminopeptidase: CH52_01165.
  Glutathione <=> (5-L-Glutamyl)-L-amino acid. Glutathione + L-Amino acid <=> Cys-Gly + (5-L-Glutamyl)-L-amino acid (R01262, EC 2.3.2.2). Catalysed by gamma-glutamyltranspeptidase / glutathione hydrolase: CH52_04675.
  R-S-Glutathione <=> R-S-Cysteinylglycine. R-S-Glutathione + H2O <=> R-S-Cysteinylglycine + L-Glutamate (R03916, EC 2.3.2.2). Catalysed by gamma-glutamyltranspeptidase / glutathione hydrolase: CH52_04675.
  R-S-Cysteinylglycine <=> S-Substituted L-cysteine. R-S-Cysteinylglycine + H2O <=> S-Substituted L-cysteine + Glycine (R04951, EC 3.4.11.1). Catalysed by leucyl aminopeptidase: CH52_01165.
  Glutathione disulfide <=> Glutathione. Hydrogen peroxide + 2 Glutathione <=> Glutathione disulfide + 2 H2O (R00274, EC 1.11.1.9). Catalysed by glutathione peroxidase: CH52_05905, CH52_12565.
  Nitroalkane <=> Nitrite. Ethylnitronate + Oxygen + Reduced FMN <=> Acetaldehyde + Nitrite + FMN + H2O (R00025, EC 1.13.12.16). Catalysed by nitronate monooxygenase: CH52_01275.
  L-Asparagine <=> L-Aspartate. L-Asparagine + H2O <=> L-Aspartate + Ammonia (R00485, EC 3.5.1.1). Catalysed by L-asparaginase: CH52_11685.
  ITP <=> IMP. ITP + H2O <=> IMP + Diphosphate (R00720, EC 3.6.1.66). Catalysed by XTP/dITP diphosphohydrolase: CH52_13340.
  ITP <=> IDP. ATP + IDP <=> ADP + ITP (R00722, EC 2.7.4.6). Catalysed by nucleoside-diphosphate kinase: CH52_11730.
  Ethanol <=> Acetaldehyde. Ethanol + NAD+ <=> Acetaldehyde + NADH + H+ (R00754, EC 1.1.1.1). Catalysed by acetaldehyde dehydrogenase / alcohol dehydrogenase: CH52_04985; alcohol dehydrogenase, propanol-preferring: adhP.
  D-Sorbitol <=> D-Fructose. D-Sorbitol + NAD+ <=> D-Fructose + NADH + H+ (R00875, EC 1.1.1.14). Catalysed by L-iditol 2-dehydrogenase: CH52_04475, CH52_04485.
  D-Ribose <=> D-Ribose 5-phosphate. ATP + D-Ribose <=> ADP + D-Ribose 5-phosphate (R01051, EC 2.7.1.15). Catalysed by ribokinase: CH52_04380.
  ADP-ribose <=> D-Ribose 5-phosphate. ADP-ribose + H2O <=> AMP + D-Ribose 5-phosphate (R01054, EC 3.6.1.13, 3.6.1.-). Catalysed by ADP-ribose diphosphatase: CH52_11580.
  Butanal <=> Butanoyl-CoA. Butanal + CoA + NAD+ <=> Butanoyl-CoA + NADH + H+ (R01172, EC 1.2.1.10). Catalysed by acetaldehyde dehydrogenase / alcohol dehydrogenase: CH52_04985.
  2-Oxosuccinamate <=> Oxaloacetate. 2-Oxosuccinamate + H2O <=> Oxaloacetate + Ammonia (R00348, EC 3.5.1.3). Catalysed by omega-amidase: CH52_08830.
  Acyl-[acyl-carrier protein] <=> trans-2,3-Dehydroacyl-[acyl-carrier protein]. Acyl-[acyl-carrier protein] + NADP+ <=> trans-2,3-Dehydroacyl-[acyl-carrier protein] + NADPH + H+ (R01404, EC 1.3.1.10). Catalysed by enoyl-[acyl-carrier protein] reductase I: CH52_00830.
  Deoxycytidine <=> dCMP. ATP + Deoxycytidine <=> ADP + dCMP (R01666, EC 2.7.1.74). Catalysed by deoxyadenosine/deoxycytidine kinase: CH52_02975.
  (R)-S-Lactoylglutathione <=> (R)-Lactate. (R)-S-Lactoylglutathione + H2O <=> Glutathione + (R)-Lactate (R01736, EC 3.1.2.6). Catalysed by hydroxyacylglutathione hydrolase: CH52_11345.
  O-Acetyl-L-homoserine <=> L-Homoserine. Acetyl-CoA + L-Homoserine <=> CoA + O-Acetyl-L-homoserine (R01776, EC 2.3.1.31). Catalysed by homoserine O-acetyltransferase/O-succinyltransferase: CH52_05390.
  O-Acetyl-L-homoserine <=> L-Homocysteine. O-Acetyl-L-homoserine + Thiosulfate + Thioredoxin + H+ <=> L-Homocysteine + Sulfite + Thioredoxin disulfide + Acetate (R02026). Catalysed by cystathionine gamma-synthase: CH52_03930.
  Imidazole-4-acetaldehyde <=> Imidazole-4-acetate. Imidazole-4-acetaldehyde + NAD+ + H2O <=> Imidazole-4-acetate + NADH + H+ (R04065, EC 1.2.1.3). Catalysed by aldehyde dehydrogenase (NAD+): CH52_04890, CH52_08350.
  D-Mannitol 1-phosphate <=> D-Fructose 6-phosphate. D-Mannitol 1-phosphate + NAD+ <=> D-Fructose 6-phosphate + NADH + H+ (R00758, EC 1.1.1.17). Catalysed by mannitol-1-phosphate 5-dehydrogenase: CH52_08190.
  Nicotinamide-beta-riboside <=> Nicotinamide. Nicotinamide-beta-riboside + Orthophosphate <=> Nicotinamide + alpha-D-Ribose 1-phosphate (R02294, EC 2.4.2.1). Catalysed by purine-nucleoside phosphorylase: CH52_05045, CH52_08270.
  Nicotinamide D-ribonucleotide <=> NAD+. ATP + Nicotinamide D-ribonucleotide <=> Diphosphate + NAD+ (R00137, EC 2.7.7.18). Catalysed by nicotinate-nucleotide adenylyltransferase: CH52_11095.
  Deoxycytidine <=> Deoxyuridine. Deoxycytidine + H2O <=> Deoxyuridine + Ammonia (R02485, EC 3.5.4.5). Catalysed by cytidine deaminase: CH52_11225.
  Deoxyuridine <=> dUMP. ATP + Deoxyuridine <=> ADP + dUMP (R02099, EC 2.7.1.21). Catalysed by thymidine kinase: CH52_08365.
  Deoxyuridine <=> Uracil. Deoxyuridine + Orthophosphate <=> Uracil + 2-Deoxy-D-ribose 1-phosphate (R02484, EC 2.4.2.2, 2.4.2.1). Catalysed by pyrimidine-nucleoside phosphorylase: deoA; purine-nucleoside phosphorylase: CH52_05045, CH52_08270.
  Mannitol <=> D-Mannitol 1-phosphate. Protein N(pi)-phospho-L-histidine + Mannitol <=> Protein histidine + D-Mannitol 1-phosphate (R02704, EC 2.7.1.197). Catalysed by mannitol PTS system EIIA component: CH52_08195; mannitol PTS system EIICBA or EIICB component: CH52_08205.
  beta-D-Fructose 6-phosphate <=> alpha-D-Glucose 6-phosphate. alpha-D-Glucose 6-phosphate <=> beta-D-Fructose 6-phosphate (R02740, EC 5.3.1.9). Catalysed by glucose-6-phosphate isomerase: CH52_01065.
  2-Deoxy-D-ribose 1-phosphate <=> 2-Deoxy-D-ribose 5-phosphate (R02749, EC 5.4.2.7). Catalysed by phosphopentomutase: CH52_05030.
  2-Deoxy-D-ribose 5-phosphate <=> D-Glyceraldehyde 3-phosphate. 2-Deoxy-D-ribose 5-phosphate <=> D-Glyceraldehyde 3-phosphate + Acetaldehyde (R01066, EC 4.1.2.4). Catalysed by deoxyribose-phosphate aldolase: CH52_05035, CH52_08275.
  2-Deoxy-D-ribose 5-phosphate <=> Deoxyribose. 2-Deoxy-D-ribose 5-phosphate + ADP <=> Deoxyribose + ATP (R02750, EC 2.7.1.15). Catalysed by ribokinase: CH52_04380.
  3-Oxoacyl-[acyl-carrier protein] <=> (3R)-3-Hydroxyacyl-[acyl-carrier protein]. (3R)-3-Hydroxyacyl-[acyl-carrier protein] + NADP+ <=> 3-Oxoacyl-[acyl-carrier protein] + NADPH + H+ (R02767, EC 1.1.1.100). Catalysed by 3-oxoacyl-[acyl-carrier protein] reductase: CH52_12685, CH52_12930.
  (3R)-3-Hydroxyacyl-[acyl-carrier protein] <=> trans-2,3-Dehydroacyl-[acyl-carrier protein]. (3R)-3-Hydroxyacyl-[acyl-carrier protein] <=> trans-2,3-Dehydroacyl-[acyl-carrier protein] + H2O (R10208, EC 4.2.1.59). Catalysed by 3-hydroxyacyl-[acyl-carrier-protein] dehydratase: CH52_08465.
  UDP-N-acetylmuramoyl-L-alanine <=> UDP-N-acetylmuramoyl-L-alanyl-D-glutamate. ATP + UDP-N-acetylmuramoyl-L-alanine + D-Glutamate <=> ADP + Orthophosphate + UDP-N-acetylmuramoyl-L-alanyl-D-glutamate (R02783, EC 6.3.2.9). Catalysed by UDP-N-acetylmuramoylalanine--D-glutamate ligase: murD (CH52_13170).
  UDP-N-acetylmuramoyl-L-alanyl-D-glutamate <=> UDP-N-acetylmuramoyl-L-alanyl-gamma-D-glutamyl-L-lysine. ATP + UDP-N-acetylmuramoyl-L-alanyl-D-glutamate + L-Lysine <=> ADP + Orthophosphate + UDP-N-acetylmuramoyl-L-alanyl-gamma-D-glutamyl-L-lysine (R02786, EC 6.3.2.7). Catalysed by UDP-N-acetylmuramoyl-L-alanyl-D-glutamate-L-lysine ligase: CH52_00795.
  UDP-N-acetylmuramoyl-L-alanyl-gamma-D-glutamyl-L-lysine <=> UDPMurNAc(oyl-L-Ala-D-gamma-Glu-L-Lys-D-Ala-D-Ala). ATP + UDP-N-acetylmuramoyl-L-alanyl-gamma-D-glutamyl-L-lysine + D-Alanyl-D-alanine <=> ADP + Orthophosphate + UDPMurNAc(oyl-L-Ala-D-gamma-Glu-L-Lys-D-Ala-D-Ala) (R04573, EC 6.3.2.10). Catalysed by UDP-N-acetylmuramoyl-tripeptide--D-alanyl-D-alanine ligase: CH52_08545.
  UDPMurNAc(oyl-L-Ala-D-gamma-Glu-L-Lys-D-Ala-D-Ala) <=> MurAc(oyl-L-Ala-D-gamma-Glu-L-Lys-D-Ala-D-Ala)-diphospho-undecaprenol. UDPMurNAc(oyl-L-Ala-D-gamma-Glu-L-Lys-D-Ala-D-Ala) + di-trans,poly-cis-Undecaprenyl phosphate <=> UMP + MurAc(oyl-L-Ala-D-gamma-Glu-L-Lys-D-Ala-D-Ala)-diphospho-undecaprenol (R05629, EC 2.7.8.13). Catalysed by phospho-N-acetylmuramoyl-pentapeptide-transferase: CH52_13175.
  MurAc(oyl-L-Ala-D-gamma-Glu-L-Lys-D-Ala-D-Ala)-diphospho-undecaprenol <=> Undecaprenyl-diphospho-N-acetylmuramoyl-(N-acetylglucosamine)-L-alanyl-gamma-D-glutamyl-L-lysyl-D-alanyl-D-alanine. MurAc(oyl-L-Ala-D-gamma-Glu-L-Lys-D-Ala-D-Ala)-diphospho-undecaprenol + UDP-N-acetyl-alpha-D-glucosamine <=> Undecaprenyl-diphospho-N-acetylmuramoyl-(N-acetylglucosamine)-L-alanyl-gamma-D-glutamyl-L-lysyl-D-alanyl-D-alanine + UDP (R05662, EC 2.4.1.227). Catalysed by UDP-N-acetylglucosamine--N-acetylmuramyl-(pentapeptide) pyrophosphoryl-undecaprenol N-acetylglucosamine transferase: CH52_11975.
  Undecaprenyl-diphospho-N-acetylmuramoyl-(N-acetylglucosamine)-L-alanyl-gamma-D-glutamyl-L-lysyl-D-alanyl-D-alanine <=> Undecaprenyl-diphospho-N-acetylmuramoyl-(N-acetylglucosamine)-L-alanyl-D-isoglutaminyl-L-lysyl-D-alanyl-D-alanine. ATP + Undecaprenyl-diphospho-N-acetylmuramoyl-(N-acetylglucosamine)-L-alanyl-gamma-D-glutamyl-L-lysyl-D-alanyl-D-alanine + Ammonia <=> ADP + Orthophosphate + Undecaprenyl-diphospho-N-acetylmuramoyl-(N-acetylglucosamine)-L-alanyl-D-isoglutaminyl-L-lysyl-D-alanyl-D-alanine (R05030, EC 6.3.5.13). Catalysed by lipid II isoglutaminyl synthase (glutamine-hydrolysing): CH52_09470; lipid II isoglutaminyl synthase (glutamine-hydrolysing): CH52_09465.
  Undecaprenyl-diphospho-N-acetylmuramoyl-(N-acetylglucosamine)-L-alanyl-D-isoglutaminyl-L-lysyl-D-alanyl-D-alanine <=> Undecaprenyl-diphospho-N-acetylmuramoyl-(N-acetylglucosamine)-L-alanyl-D-isoglutaminyl-L-lysyl-(glycyl)-D-alanyl-D-alanine. Glycyl-tRNA(Gly) + Undecaprenyl-diphospho-N-acetylmuramoyl-(N-acetylglucosamine)-L-alanyl-D-isoglutaminyl-L-lysyl-D-alanyl-D-alanine <=> tRNA(Gly) + Undecaprenyl-diphospho-N-acetylmuramoyl-(N-acetylglucosamine)-L-alanyl-D-isoglutaminyl-L-lysyl-(glycyl)-D-alanyl-D-alanine (R08776, EC 2.3.2.16). Catalysed by peptidoglycan pentaglycine glycine transferase (the first glycine): CH52_07650.
  Undecaprenyl-diphospho-N-acetylmuramoyl-(N-acetylglucosamine)-L-alanyl-D-isoglutaminyl-L-lysyl-(glycyl)-D-alanyl-D-alanine <=> Undecaprenyl-diphospho-N-acetylmuramoyl-(N-acetylglucosamine)-L-alanyl-D-isoglutaminyl-L-lysyl-(glycyl)3-D-alanyl-D-alanine. 2 Glycyl-tRNA(Gly) + Undecaprenyl-diphospho-N-acetylmuramoyl-(N-acetylglucosamine)-L-alanyl-D-isoglutaminyl-L-lysyl-(glycyl)-D-alanyl-D-alanine <=> 2 tRNA(Gly) + Undecaprenyl-diphospho-N-acetylmuramoyl-(N-acetylglucosamine)-L-alanyl-D-isoglutaminyl-L-lysyl-(glycyl)3-D-alanyl-D-alanine (R08777, EC 2.3.2.17). Catalysed by peptidoglycan pentaglycine glycine transferase (the second and third glycine): CH52_12195.
  Undecaprenyl-diphospho-N-acetylmuramoyl-(N-acetylglucosamine)-L-alanyl-D-isoglutaminyl-L-lysyl-(glycyl)3-D-alanyl-D-alanine <=> Undecaprenyl-diphospho-N-acetylmuramoyl-(N-acetylglucosamine)-L-alanyl-D-isoglutaminyl-L-lysyl-(glycyl)5-D-alanyl-D-alanine. 2 Glycyl-tRNA(Gly) + Undecaprenyl-diphospho-N-acetylmuramoyl-(N-acetylglucosamine)-L-alanyl-D-isoglutaminyl-L-lysyl-(glycyl)3-D-alanyl-D-alanine <=> 2 tRNA(Gly) + Undecaprenyl-diphospho-N-acetylmuramoyl-(N-acetylglucosamine)-L-alanyl-D-isoglutaminyl-L-lysyl-(glycyl)5-D-alanyl-D-alanine (R08778, EC 2.3.2.18). Catalysed by peptidoglycan pentaglycine glycine transferase (the fourth and fifth glycine): CH52_12190.
  XTP <=> Xanthosine 5'-phosphate. XTP + H2O <=> Xanthosine 5'-phosphate + Diphosphate (R02720, EC 3.6.1.66). Catalysed by XTP/dITP diphosphohydrolase: CH52_13340.
  Pantetheine <=> Pantetheine 4'-phosphate. ATP + Pantetheine <=> ADP + Pantetheine 4'-phosphate (R02971, EC 2.7.1.33). Catalysed by type II pantothenate kinase: CH52_08310.
  3-Mercaptolactate <=> Mercaptopyruvate. 3-Mercaptolactate + NAD+ <=> Mercaptopyruvate + NADH + H+ (R03104, EC 1.1.1.27). Catalysed by L-lactate dehydrogenase: CH52_04520, CH52_05995.
  UDP-N-acetylmuramoyl-L-alanine <=> UDP-N-acetylmuramate. ATP + UDP-N-acetylmuramate + L-Alanine <=> ADP + Orthophosphate + UDP-N-acetylmuramoyl-L-alanine (R03193, EC 6.3.2.8). Catalysed by UDP-N-acetylmuramate--alanine ligase: CH52_10405.
  O-Acetyl-L-homoserine <=> L-Cystathionine. O-Acetyl-L-homoserine + L-Cysteine <=> L-Cystathionine + Acetate (R03217, EC 2.5.1.48). Catalysed by cystathionine gamma-synthase: CH52_03930.
  4-Trimethylammoniobutanal <=> 4-Trimethylammoniobutanoate. 4-Trimethylammoniobutanal + NAD+ + H2O <=> 4-Trimethylammoniobutanoate + NADH + H+ (R03283, EC 1.2.1.3). Catalysed by aldehyde dehydrogenase (NAD+): CH52_04890, CH52_08350.
  2',3'-Cyclic AMP <=> 3'-AMP. 2',3'-Cyclic AMP + H2O <=> 3'-AMP (R03537, EC 3.1.4.16). Catalysed by 2',3'-cyclic-nucleotide 2'-phosphodiesterase / 3'-nucleotidase: CH52_05000; 2',3'-cyclic-nucleotide 2'-phosphodiesterase: CH52_12645.
  3'-AMP <=> Adenosine. 3'-AMP + H2O <=> Adenosine + Orthophosphate (R01562, EC 3.1.3.6). Catalysed by 2',3'-cyclic-nucleotide 2'-phosphodiesterase / 3'-nucleotidase: CH52_05000.
  2',3'-Cyclic UMP <=> 3'-UMP. 2',3'-Cyclic UMP + H2O <=> 3'-UMP (R03538, EC 3.1.4.16). Catalysed by 2',3'-cyclic-nucleotide 2'-phosphodiesterase / 3'-nucleotidase: CH52_05000; 2',3'-cyclic-nucleotide 2'-phosphodiesterase: CH52_12645.
  3'-UMP <=> Uridine. 3'-UMP + H2O <=> Uridine + Orthophosphate (R01877, EC 3.1.3.6). Catalysed by 2',3'-cyclic-nucleotide 2'-phosphodiesterase / 3'-nucleotidase: CH52_05000.
  Carbamate <=> Carbamoyl phosphate. ATP + Carbamate <=> ADP + Carbamoyl phosphate (R01395, EC 2.7.2.2, 6.3.5.5). Catalysed by carbamate kinase: CH52_05845, CH52_13250; carbamoyl-phosphate synthase large subunit: CH52_13070; carbamoyl-phosphate synthase small subunit: CH52_13075.
  L-Selenocysteine <=> L-Alanine + Hydrogen selenide. L-Selenocysteine + Reduced acceptor <=> Hydrogen selenide + L-Alanine + Acceptor (R03599, EC 4.4.1.16). Catalysed by cysteine desulfurase / selenocysteine lyase: CH52_01660.
  Glutaminyl-tRNA <=> L-Glutamyl-tRNA(Gln). Glutaminyl-tRNA + L-Glutamate + Orthophosphate + ADP <=> L-Glutamyl-tRNA(Gln) + L-Glutamine + ATP + H2O (R03905, EC 6.3.5.7). Catalysed by aspartyl-tRNA(Asn)/glutamyl-tRNA(Gln) amidotransferase subunit A: gatA (CH52_09425); aspartyl-tRNA(Asn)/glutamyl-tRNA(Gln) amidotransferase subunit B: CH52_09430; aspartyl-tRNA(Asn)/glutamyl-tRNA(Gln) amidotransferase subunit C: CH52_09420.
  L-Glutamyl-tRNA(Gln) <=> L-Glutamate. ATP + L-Glutamate + tRNA(Gln) <=> AMP + Diphosphate + L-Glutamyl-tRNA(Gln) (R03651, EC 6.1.1.24). Catalysed by nondiscriminating glutamyl-tRNA synthetase: CH52_03115.
  2',3'-Cyclic CMP <=> 3'-CMP. 2',3'-Cyclic CMP + H2O <=> 3'-CMP (R03929, EC 3.1.4.16). Catalysed by 2',3'-cyclic-nucleotide 2'-phosphodiesterase / 3'-nucleotidase: CH52_05000; 2',3'-cyclic-nucleotide 2'-phosphodiesterase: CH52_12645.
  3'-CMP <=> Cytidine. 3'-CMP + H2O <=> Cytidine + Orthophosphate (R02370, EC 3.1.3.6). Catalysed by 2',3'-cyclic-nucleotide 2'-phosphodiesterase / 3'-nucleotidase: CH52_05000.
  O-1-Alk-1-enyl-2-acyl-sn-glycero-3-phosphoethanolamine <=> 1-Alkenyl-2-acylglycerol. O-1-Alk-1-enyl-2-acyl-sn-glycero-3-phosphoethanolamine + H2O <=> 1-Alkenyl-2-acylglycerol + Ethanolamine phosphate (R07381, EC 3.1.4.3). Catalysed by phospholipase C: CH52_08880.
  5-Hydroxyindoleacetaldehyde <=> 5-Hydroxyindoleacetate. 5-Hydroxyindoleacetaldehyde + NAD+ + H2O <=> 5-Hydroxyindoleacetate + H+ + NADH (R04903, EC 1.2.1.3). Catalysed by aldehyde dehydrogenase (NAD+): CH52_04890, CH52_08350.
  L-Selenocysteine <=> L-Selenocystathionine. O-Phosphorylhomoserine + L-Selenocysteine <=> L-Selenocystathionine + Orthophosphate (R04944, EC 2.5.1.48). Catalysed by cystathionine gamma-synthase: CH52_03930.
  L-Selenocystathionine <=> Selenohomocysteine. L-Selenocystathionine + H2O <=> Selenohomocysteine + Ammonia + Pyruvate (R04941, EC 4.4.1.13). Catalysed by cysteine-S-conjugate beta-lyase: CH52_03935.
  Selenohomocysteine <=> L-Selenomethionine. Selenohomocysteine + 5-Methyltetrahydropteroyltri-L-glutamate <=> L-Selenomethionine + Tetrahydropteroyltri-L-glutamate (R09365, EC 2.1.1.13, 2.1.1.14). Catalysed by 5-methyltetrahydropteroyltriglutamate--homocysteine methyltransferase: CH52_03945; methionine synthase / methylenetetrahydrofolate reductase (NADH): CH52_03940.
  L-Selenomethionine <=> Selenomethionyl-tRNA(Met). ATP + L-Selenomethionine + tRNA(Met) <=> AMP + Diphosphate + Selenomethionyl-tRNA(Met) (R04773, EC 6.1.1.10). Catalysed by methionyl-tRNA synthetase: CH52_03385.
  L-Selenocysteine <=> L-Selenocystathionine. O-Succinyl-L-homoserine + L-Selenocysteine <=> L-Selenocystathionine + Succinate (R04946, EC 2.5.1.48). Catalysed by cystathionine gamma-synthase: CH52_03930.
  2',3'-Cyclic GMP <=> Guanosine 3'-phosphate. 2',3'-Cyclic GMP + H2O <=> Guanosine 3'-phosphate (R05135, EC 3.1.4.16). Catalysed by 2',3'-cyclic-nucleotide 2'-phosphodiesterase / 3'-nucleotidase: CH52_05000; 2',3'-cyclic-nucleotide 2'-phosphodiesterase: CH52_12645.
  Guanosine 3'-phosphate <=> Guanosine. Guanosine 3'-phosphate + H2O <=> Guanosine + Orthophosphate (R02148, EC 3.1.3.6). Catalysed by 2',3'-cyclic-nucleotide 2'-phosphodiesterase / 3'-nucleotidase: CH52_05000.
  trans-3-Chloroacrylic acid <=> trans-3-Chloroallyl aldehyde. trans-3-Chloroallyl aldehyde + H2O <=> trans-3-Chloroacrylic acid + 2 H+ (R05237, EC 1.2.1.3). Catalysed by aldehyde dehydrogenase (NAD+): CH52_04890, CH52_08350.
  trans-3-Chloroallyl aldehyde <=> trans-3-Chloro-2-propene-1-ol. trans-3-Chloro-2-propene-1-ol + NAD+ <=> trans-3-Chloroallyl aldehyde + NADH + H+ (R05233, EC 1.1.1.1). Catalysed by acetaldehyde dehydrogenase / alcohol dehydrogenase: CH52_04985; alcohol dehydrogenase, propanol-preferring: adhP.
  cis-3-Chloroacrylic acid <=> cis-3-Chloroallyl aldehyde. cis-3-Chloroallyl aldehyde + H2O <=> cis-3-Chloroacrylic acid + 2 H+ (R05238, EC 1.2.1.3). Catalysed by aldehyde dehydrogenase (NAD+): CH52_04890, CH52_08350.
  cis-3-Chloroallyl aldehyde <=> cis-3-Chloro-2-propene-1-ol. cis-3-Chloro-2-propene-1-ol + NAD+ <=> cis-3-Chloroallyl aldehyde + NADH + H+ (R05234, EC 1.1.1.1). Catalysed by acetaldehyde dehydrogenase / alcohol dehydrogenase: CH52_04985; alcohol dehydrogenase, propanol-preferring: adhP.
  Chloroacetic acid <=> Chloroacetaldehyde. Chloroacetaldehyde + NAD+ + H2O <=> Chloroacetic acid + NADH + H+ (R05286, EC 1.2.1.3). Catalysed by aldehyde dehydrogenase (NAD+): CH52_04890, CH52_08350.
  4-Chlorocatechol <=> 5-Chloro-2-hydroxymuconic semialdehyde. 4-Chlorocatechol + Oxygen <=> 5-Chloro-2-hydroxymuconic semialdehyde (R05406, EC 1.13.11.2). Catalysed by catechol 2,3-dioxygenase: CH52_06390, CH52_13115.
  L-Allothreonine <=> Glycine. L-Allothreonine <=> Glycine + Acetaldehyde (R06171, EC 4.1.2.48). Catalysed by threonine aldolase: CH52_12485.
  (R)-Lipoate <=> Lipoyl-AMP. ATP + (R)-Lipoate <=> Diphosphate + Lipoyl-AMP (R07770, EC 6.3.1.20). Catalysed by lipoate---protein ligase: CH52_00740, CH52_04090.
  (S)-2-Aminobutanoate <=> 2-Oxobutanoate. (S)-2-Aminobutanoate + 2-Oxoglutarate <=> 2-Oxobutanoate + L-Glutamate (R10991, EC 2.6.1.42). Catalysed by branched-chain amino acid aminotransferase: CH52_02985.
  (R)-Lipoate <=> Enzyme N6-(lipoyl)lysine. ATP + (R)-Lipoate + [Lipoyl-carrier protein]-L-lysine <=> Protein N6-(lipoyl)lysine + AMP + Diphosphate (R11143, EC 6.3.1.20). Catalysed by lipoate---protein ligase: CH52_00740, CH52_04090.
  Acyl-[acyl-carrier protein] <=> Acyl phosphate. Acyl-[acyl-carrier protein] + Orthophosphate <=> Acyl phosphate + Acyl-carrier protein (R12240, EC 2.3.1.274). Catalysed by phosphate acyltransferase: CH52_12940.
  (R)-Lipoate <=> Lipoylprotein. ATP + (R)-Lipoate + Glycine cleavage system H <=> Lipoylprotein + AMP + Diphosphate (R12433, EC 6.3.1.20). Catalysed by lipoate---protein ligase: CH52_00740, CH52_04090.
  Dihydrolipoate <=> Dihydrolipoyl-AMP. ATP + Dihydrolipoate <=> Dihydrolipoyl-AMP + Diphosphate (R12434). Catalysed by lipoate---protein ligase: CH52_00740, CH52_04090.
  Acyl-[acyl-carrier protein] + Malonyl-[acyl-carrier protein] <=> 3-Oxoacyl-[acyl-carrier protein] + CO2 + Acyl-carrier protein (R02768, EC 2.3.1.179). Catalysed by 3-oxoacyl-[acyl-carrier-protein] synthase II: CH52_00960.

[Other genes on the map]
  CH52_08415: ATP synthase subunit [K02108]
  CH52_08425: ATP F0F1 synthase subunit [K02109]
  CH52_08420: ATP synthase F0F1 subunit [K02110]
  CH52_08435: ATP F0F1 synthase subunit alpha [K02111; EC 7.1.2.2, 7.2.2.1]
  CH52_08445: ATP F0F1 synthase subunit beta [K02112; EC 7.1.2.2, 7.2.2.1]
  CH52_08430: ATP synthase F0F1 subunit delta [K02113]
  CH52_08450: ATP synthase F0F1 subunit epsilon [K02114]
  CH52_08440: ATP synthase F0F1 subunit gamma [K02115]
  CH52_02910: glucosamine-6-phosphate deaminase [K02564; EC 3.5.99.6]
  CH52_01170: NADH dehydrogenase [K03885; EC 1.6.5.9]
  CH52_09555: glycosyltransferase [K04478; EC 2.4.99.28]
  CH52_11820: transglycosylase [K05366; EC 2.4.99.28, 3.4.16.4]
  CH52_02550: D-alanyl-D-alanine carboxypeptidase [K07258; EC 3.4.16.4]
  CH52_06200: N-succinyldiaminopimelate aminotransferase [K08969; EC 2.6.1.117]
  CH52_10460: transglycosylase [K12551; EC 2.4.99.28]
  CH52_13180: penicillin-binding protein [K12552; EC 3.4.-.-]
  CH52_11310: penicillin-binding protein [K12553; EC 3.4.-.-]
  CH52_02230: thiosulfate dehydrogenase (quinone) large subunit [K16937; EC 1.8.5.2]
  CH52_01035: hypothetical protein [K29029; EC 5.3.2.2]

Name of this pathway: Metabolic pathways - Staphylococcus aureus 502A
KEGG pathway saud01100

[Modules complete in this genome]
  Valine/isoleucine biosynthesis, pyruvate => valine / 2-oxobutanoate => isoleucine (M00019)
  Cysteine biosynthesis, serine => cysteine (M00021)
  Shikimate pathway, phosphoenolpyruvate + erythrose-4P => chorismate (M00022)
  Tryptophan biosynthesis, chorismate => tryptophan (M00023)
  Tetrahydrofolate biosynthesis, GTP => THF (M00126)
  C10-C20 isoprenoid biosynthesis, bacteria (M00364)
  De novo purine biosynthesis, PRPP + glutamine => IMP (M00048)
  Adenine ribonucleotide biosynthesis, IMP => ADP,ATP (M00049)
  Guanine ribonucleotide biosynthesis, IMP => GDP,GTP (M00050)
  Pyrimidine ribonucleotide biosynthesis, UMP => UDP/UTP,CDP/CTP (M00052)
  Deoxyribonucleotide biosynthesis, ADP/GDP/CDP/UDP => dATP/dGTP/dCTP/dUTP (M00053)
  beta-Oxidation, acyl-CoA synthesis (M00086)
  C1-unit interconversion, prokaryotes (M00140)
  Formaldehyde assimilation, ribulose monophosphate pathway (M00345)
  Histidine degradation, histidine => N-formiminoglutamate => glutamate (M00045)
  Citrate cycle, first carbon oxidation, oxaloacetate => 2-oxoglutarate (M00010)
  Citrate cycle, second carbon oxidation, 2-oxoglutarate => oxaloacetate (M00011)
  Glycolysis, core module involving three-carbon compounds (M00002)
  Gluconeogenesis, oxaloacetate => fructose-6P (M00003)
  Pentose phosphate pathway (Pentose phosphate cycle) (M00004)
  PRPP biosynthesis, ribose-5P => PRPP (M00005)
  Pentose phosphate pathway, oxidative phase, glucose-6P => ribulose-5P (M00006)
  Glycolysis (Embden-Meyerhof pathway), glucose => pyruvate (M00001)
  Menaquinone biosynthesis, chorismate (+ polyprenyl-PP) => menaquinol (M00116)
  Pantothenate biosynthesis, valine/L-aspartate => pantothenate (M00119)
  Pentose phosphate pathway, non-oxidative phase, fructose-6P => ribose-5P (M00007)
  Citrate cycle (TCA cycle, Krebs cycle) (M00009)
  Methionine biosynthesis, aspartate => homoserine => methionine (M00017)
  Threonine biosynthesis, aspartate => homoserine => threonine (M00018)
  Coenzyme A biosynthesis, pantothenate => CoA (M00120)
  Biotin biosynthesis, pimeloyl-ACP/CoA => biotin (M00123)
  UDP-Glc biosynthesis, Glc => UDP-Glc (M00549)
  Betaine biosynthesis, choline => betaine (M00555)
  Glycine cleavage system (M00621)
  Cytochrome aa3-600 menaquinol oxidase (M00416)
  Isoleucine biosynthesis, threonine => 2-oxobutanoate => isoleucine (M00570)
  F-type ATPase, prokaryotes and chloroplasts (M00157)
  Biotin biosynthesis, BioW pathway, pimelate => pimeloyl-CoA => biotin (M00577)
  Phosphate acetyltransferase-acetate kinase pathway, acetyl-CoA => acetate (M00579)
  Pentose phosphate pathway, archaea, fructose-6P => ribose-5P (M00580)
  Leucine biosynthesis, 2-oxoisovalerate => 2-oxoisocaproate (M00432)
  Fatty acid biosynthesis, initiation (M00082)
  Fatty acid biosynthesis, elongation (M00083)
  Pyruvate oxidation, pyruvate => acetyl-CoA (M00307)
  Arginine biosynthesis, ornithine => arginine (M00844)
  Staphyloferrin B biosynthesis, L-serine => staphyloferrin B (M00875)
  Staphyloferrin A biosynthesis, L-ornithine => staphyloferrin A (M00876)
  Lipoic acid biosynthesis, animals and bacteria, octanoyl-ACP => dihydrolipoyl-H => dihydrolipoyl-E2 (M00883)
  Molybdenum cofactor biosynthesis, GTP => molybdenum cofactor (M00880)
  UDP-L-FucNAc biosynthesis, UDP-GlcNAc => UDP-L-FucNAc (M00923)
  Staphylopine biosynthesis, L-histidine => staphylopine (M00949)
  Proline degradation, proline => glutamate (M00970)
  Proline metabolism (M00972)
  Heme biosynthesis, bacteria, glutamyl-tRNA => coproporphyrin III => heme (M00926)
  UDP-GlcNAc biosynthesis, prokaryotes, Fru-6P => UDP-GlcNAc (M00909)
  Pyridoxal phosphate biosynthesis, R5P + glyceraldehyde-3P + glutamine => pyridoxal-P (M00916)
  Thiamine salvage pathway, HMP/HET => TMP (M00899)
  UDP-MurNAc biosynthesis, Fru-6P => UDP-MurNAc (M00995)
  PreQ1 biosynthesis, GTP => 7-Aminomethyl-7-deazaguanine (M00988)
  UDP-ManNAcA biosynthesis, UDP-GlcNAc => UDP-ManNAcA (M01014)
  Staphyloxanthin biosynthesis, bacteria, farnesyl-PP => staphyloxanthin (M01038)

[Related pathways]
  Glycolysis / Gluconeogenesis; Citrate cycle (TCA cycle); Pentose phosphate pathway; Pentose and glucuronate interconversions; Fructose and mannose metabolism; Galactose metabolism; Ascorbate and aldarate metabolism; Fatty acid biosynthesis; Fatty acid degradation; Ubiquinone and other terpenoid-quinone biosynthesis; Oxidative phosphorylation; Arginine biosynthesis; Purine metabolism; Pyrimidine metabolism; Alanine, aspartate and glutamate metabolism; Glycine, serine and threonine metabolism; Monobactam biosynthesis; Cysteine and methionine metabolism; Valine, leucine and isoleucine degradation; Valine, leucine and isoleucine biosynthesis; Lysine biosynthesis; Lysine degradation; Arginine and proline metabolism; Histidine metabolism; Tyrosine metabolism; Phenylalanine metabolism; Benzoate degradation; Tryptophan metabolism; Phenylalanine, tyrosine and tryptophan biosynthesis; Novobiocin biosynthesis; beta-Alanine metabolism; Taurine and hypotaurine metabolism; Selenocompound metabolism; Cyanoamino acid metabolism; D-Amino acid metabolism; Glutathione metabolism; Starch and sucrose metabolism; Amino sugar and nucleotide sugar metabolism; Streptomycin biosynthesis; O-Antigen nucleotide sugar biosynthesis; O-Antigen repeat unit biosynthesis; Exopolysaccharide biosynthesis; Peptidoglycan biosynthesis; Teichoic acid biosynthesis; Glycerolipid metabolism; Inositol phosphate metabolism; Glycerophospholipid metabolism; alpha-Linolenic acid metabolism; Pyruvate metabolism; Xylene degradation; Chloroalkane and chloroalkene degradation; Naphthalene degradation; Glyoxylate and dicarboxylate metabolism; Propanoate metabolism; Styrene degradation; Butanoate metabolism; C5-Branched dibasic acid metabolism; One carbon pool by folate; Methane metabolism; Carbon fixation by Calvin cycle; Other carbon fixation pathways; Thiamine metabolism; Riboflavin metabolism; Vitamin B6 metabolism; Nicotinate and nicotinamide metabolism; Pantothenate and CoA biosynthesis; Biotin metabolism; Lipoic acid metabolism; Folate biosynthesis; Porphyrin metabolism; Terpenoid backbone biosynthesis; Carotenoid biosynthesis; Pinene, camphor and geraniol degradation; Nitrogen metabolism; Sulfur metabolism; Biosynthesis of various other secondary metabolites; Biosynthesis of various antibiotics; Biosynthesis of various plant secondary metabolites
